# Cardiolipin Biosynthesis CL(i-16:0/17:0/i-18:0/25:0) (SMP0693420)

Organism: Rattus norvegicus
Category: Metabolite Pathway / Metabolic
Propagated by homology from SMP0237962

## Summary
Cardiolipin (CL) is an important component of the inner mitochondrial membrane where it constitutes about 20% of the total lipid composition. It is essential for the optimal function of numerous enzymes that are involved in mitochondrial energy metabolism (Wikipedia). Cardiolipin biosynthesis occurs mainly in the mitochondria, but there also exists an alternative synthesis route for CDP-diacylglycerol that takes place in the endoplasmic reticulum. This second route may supplement this pathway. All membrane-localized enzymes are coloured dark green in the image. First, dihydroxyacetone phosphate (or glycerone phosphate) from glycolysis is used by the cytosolic enzyme glycerol-3-phosphate dehydrogenase [NAD(+)] to synthesize sn-glycerol 3-phosphate. Second, the mitochondrial outer membrane enzyme glycerol-3-phosphate acyltransferase esterifies an acyl-group to the sn-1 position of sn-glycerol 3-phosphate to form 1-acyl-sn-glycerol 3-phosphate (lysophosphatidic acid or LPA). Third, the enzyme 1-acyl-sn-glycerol-3-phosphate acyltransferase converts LPA into phosphatidic acid (PA or 1,2-diacyl-sn-glycerol 3-phosphate) by esterifying an acyl-group to the sn-2 position of the glycerol backbone. PA is then transferred to the inner mitochondrial membrane to continue cardiolipin synthesis. Fourth, magnesium-dependent phosphatidate cytidylyltransferase catalyzes the conversion of PA into CDP-diacylglycerol. Fifth, CDP-diacylglycerol--glycerol-3-phosphate 3-phosphatidyltransferase synthesizes phosphatidylglycerophosphate (PGP). Sixth, phosphatidylglycerophosphatase and protein-tyrosine phosphatase dephosphorylates PGP to form phosphatidylglycerol (PG). Last, cardiolipin synthase catalyzes the synthesis of cardiolipin by transferring a phosphatidyl group from a second CDP-diacylglycerol to PG. It requires a divalent metal cation cofactor.

## References
PMID 15057822, PMID 22673903, PMID 15489334, PMID 15632090